Organism: Saccharomyces cerevisiae S288C
Source: YMDB

Proteins:
Probable 1-acyl-sn-glycerol-3-phosphate acyltransferase (SLC1, YDL052C, P33333); Glycerol-3-phosphate O-acyltransferase 1 (GPT1, YBL011W, P32784); Glycerol-3-phosphate O-acyltransferase 2 (GPT2, YKR067W, P36148); Lysophospholipid acyltransferase (ALE1, YOR175C, Q08548); CDP-diacylglycerol--glycerol-3-phosphate 3-phosphatidyltransferase (PGS1, YCL004W, P25578); Phosphatidate cytidylyltransferase (CDS1, YBR029C, P38221); Cardiolipin synthase (CRD1, YDL142C, Q07560); Lipase 5 (TGL5, YOR081C, Q12043); Lipase 4 (TGL4, YKR089C, P36165); Phosphatidylglycerophosphatase GEP4, mitochondrial (GEP4, YHR100C, P38812); Taz1p (N1NWI7); Cld1p (N1P9W4); Mitochondrial distribution and morphology protein 35 (MDM35, YKL053C-A, O60200); Mitochondrial distribution and morphology protein 10 (MDM10, YAL010C, P18409); Maintenance of mitochondrial morphology protein 1 (MMM1, YLL006W, P41800); Mitochondrial distribution and morphology protein 34 (MDM34, YGL219C, P53083); Phosphatidate cytidylyltransferase, mitochondrial (TAM41, YGR046W, P53230); Protein UPS1, mitochondrial (UPS1, YLR193C, Q05776); Lysophosphatidic acid:oleoyl-CoA acyltransferase 1 (LOA1, YPR139C, Q06508); Mitochondrial distribution and morphology protein 12 (MDM12, YOL009C, Q92328)

Metabolites:
Coenzyme A; Glycerol 3-phosphate; Pyrophosphate; LPA(16:0/0:0); Cytidine triphosphate; Palmityl-CoA; Dihydroxyacetone phosphate; Cytidine monophosphate; NADPH; NADP; hexadec-2-enoyl-CoA; palmitoyl-CoA; hydron; water; phosphate; PA(16:0/16:1(9Z)); CL(14:0/15:1(9Z)/15:1(11Z)/18:0); 1-MLCL(0:0/16:0/16:0/16:0); 2-MLCL(16:0/16:0/16:0/0:0); CDP-DG(14:0/15:1(9Z)); CDP-DG(15:1(11Z)/18:0); PA(14:0/15:1(9Z)); PGP(16:0/16:0); PG(16:0/16:0); Glycerone phosphate

Reactions of these enzymes among the pathway's metabolites:
1. PA(14:0/15:1(9Z)) + Hydrogen Ion + Cytidine triphosphate => Pyrophosphate + CDP-DG(14:0/15:1(9Z)); enzyme: Phosphatidate cytidylyltransferase (CDS1), Phosphatidate cytidylyltransferase, mitochondrial (TAM41)
2. CDP-DG(14:0/15:1(9Z)) + Glycerol 3-phosphate => PGP(16:0/16:0) + Hydrogen Ion + Cytidine monophosphate; enzyme: CDP-diacylglycerol--glycerol-3-phosphate 3-phosphatidyltransferase (PGS1)
3. PGP(16:0/16:0) + water => phosphate + PG(16:0/16:0); enzyme: Phosphatidylglycerophosphatase GEP4, mitochondrial (GEP4)
4. PG(16:0/16:0) + CDP-DG(15:1(11Z)/18:0) => Cytidine monophosphate + Hydrogen Ion + CL(14:0/15:1(9Z)/15:1(11Z)/18:0); enzyme: Cardiolipin synthase (CRD1)
5. CL(14:0/15:1(9Z)/15:1(11Z)/18:0) => 1-MLCL(0:0/16:0/16:0/16:0); enzyme: Cld1p (N1P9W4)
6. 2-MLCL(16:0/16:0/16:0/0:0) => CL(14:0/15:1(9Z)/15:1(11Z)/18:0); enzyme: Taz1p (N1NWI7)

Pathway: Cardiolipin Biosynthesis CL(14:0/15:1(9Z)/15:1(11Z)/18:0) (PW008871)